A KEGG organism pathway
Organism: Pseudomonas savastanoi pv. savastanoi (Prokaryotes > Bacteria > other Gammaproteobacteria > Pseudomonas)
Genes are placed on KEGG's reference pathway by orthology. The organism may not use every step.
Only part of this genome's gene assignments is listed here.

## Reactions
* 3-Hydroxy-3-(4-methylpent-3-en-1-yl)glutaryl-CoA => 7-Methyl-3-oxo-6-octenoyl-CoA. 3-Hydroxy-3-(4-methylpent-3-en-1-yl)glutaryl-CoA <=> 7-Methyl-3-oxo-6-octenoyl-CoA + Acetate (R08090, EC 4.1.3.4). Catalysed by hydroxymethylglutaryl-CoA lyase: PSA3335_16575.
* 7-Methyl-3-oxo-6-octenoyl-CoA => 5-Methylhex-4-enoyl-CoA. 7-Methyl-3-oxo-6-octenoyl-CoA + CoA <=> 5-Methylhex-4-enoyl-CoA + Acetyl-CoA (R08091, EC 2.3.1.16). Catalysed by acetyl-CoA acyltransferase: fadA (PSA3335_12790).
* (2E)-5-Methylhexa-2,4-dienoyl-CoA => 3-Hydroxy-5-methylhex-4-enoyl-CoA. (2E)-5-Methylhexa-2,4-dienoyl-CoA + H2O <=> 3-Hydroxy-5-methylhex-4-enoyl-CoA (R08093, EC 4.2.1.17). Catalysed by enoyl-CoA hydratase: PSA3335_14465; 3-hydroxyacyl-CoA dehydrogenase / enoyl-CoA hydratase / 3-hydroxybutyryl-CoA epimerase / enoyl-CoA isomerase: PSA3335_12785.
* 3-Hydroxy-5-methylhex-4-enoyl-CoA => 5-Methyl-3-oxo-4-hexenoyl-CoA. 3-Hydroxy-5-methylhex-4-enoyl-CoA + NAD+ <=> 5-Methyl-3-oxo-4-hexenoyl-CoA + NADH + H+ (R08094, EC 1.1.1.35). Catalysed by 3-hydroxyacyl-CoA dehydrogenase / enoyl-CoA hydratase / 3-hydroxybutyryl-CoA epimerase / enoyl-CoA isomerase: PSA3335_12785.
* 5-Methyl-3-oxo-4-hexenoyl-CoA => 3-Methylcrotonyl-CoA. 5-Methyl-3-oxo-4-hexenoyl-CoA + CoA <=> 3-Methylcrotonyl-CoA + Acetyl-CoA (R08095, EC 2.3.1.16). Catalysed by acetyl-CoA acyltransferase: fadA.
* cis-2-Methyl-5-isopropylhexa-2,5-dienoyl-CoA => 3-Hydroxy-2,6-dimethyl-5-methylene-heptanoyl-CoA. cis-2-Methyl-5-isopropylhexa-2,5-dienoyl-CoA + H2O <=> 3-Hydroxy-2,6-dimethyl-5-methylene-heptanoyl-CoA (R06411, EC 4.2.1.17). Catalysed by enoyl-CoA hydratase: PSA3335_14465; 3-hydroxyacyl-CoA dehydrogenase / enoyl-CoA hydratase / 3-hydroxybutyryl-CoA epimerase / enoyl-CoA isomerase: PSA3335_12785.
* trans-2-Methyl-5-isopropylhexa-2,5-dienoyl-CoA => 3-Hydroxy-2,6-dimethyl-5-methylene-heptanoyl-CoA. trans-2-Methyl-5-isopropylhexa-2,5-dienoyl-CoA + H2O <=> 3-Hydroxy-2,6-dimethyl-5-methylene-heptanoyl-CoA (R06412, EC 4.2.1.17). Catalysed by enoyl-CoA hydratase: PSA3335_14465; 3-hydroxyacyl-CoA dehydrogenase / enoyl-CoA hydratase / 3-hydroxybutyryl-CoA epimerase / enoyl-CoA isomerase: PSA3335_12785.

The pathway described above: Pinene, camphor and geraniol degradation - Pseudomonas savastanoi pv. savastanoi
KEGG pathway psav00907
Class: Metabolism > Metabolism of terpenoids and polyketides
